# Biosynthesis of cofactors - Thermoflavifilum sp.
KEGG pathway theo01240
Organism: Thermoflavifilum sp. (Prokaryotes > Bacteria > Bacteroidota > Thermoflavifilum)
The steps and any description are KEGG's general ones. This genome's genes are matched to them by orthology.
Class: Pathway map

Heme biosynthesis, plants and bacteria, glutamate => heme (module M00121, complete in this genome):
Step 1: L-Glutamate => L-Glutamyl-tRNA(Glu). tRNA(Glu) + L-Glutamate + ATP <=> L-Glutamyl-tRNA(Glu) + Diphosphate + AMP (R05578, EC 6.1.1.17). Catalysed by glutamyl-tRNA synthetase: IMW88_02725.
Step 2: L-Glutamyl-tRNA(Glu) => (S)-4-Amino-5-oxopentanoate. L-Glutamyl-tRNA(Glu) + NADPH + H+ <=> (S)-4-Amino-5-oxopentanoate + tRNA(Glu) + NADP+ (R04109, EC 1.2.1.70). Catalysed by glutamyl-tRNA reductase: hemA (IMW88_09950).
Step 3: (S)-4-Amino-5-oxopentanoate => 5-Aminolevulinate. 5-Aminolevulinate <=> (S)-4-Amino-5-oxopentanoate (R02272, EC 5.4.3.8). Catalysed by glutamate-1-semialdehyde 2,1-aminomutase: hemL (IMW88_09920).
Step 4: 5-Aminolevulinate => Porphobilinogen. 2 5-Aminolevulinate <=> Porphobilinogen + 2 H2O (R00036, EC 4.2.1.24). Catalysed by porphobilinogen synthase: hemB (IMW88_09925).
Step 5: Porphobilinogen => Hydroxymethylbilane. 4 Porphobilinogen + H2O <=> Hydroxymethylbilane + 4 Ammonia (R00084, EC 2.5.1.61). Catalysed by hydroxymethylbilane synthase: hemC (IMW88_09945).
Step 6: Hydroxymethylbilane => Uroporphyrinogen III. Hydroxymethylbilane <=> Uroporphyrinogen III + H2O (R03165, EC 4.2.1.75). Catalysed by uroporphyrinogen-III synthase: IMW88_04710, IMW88_09940.
Step 7: Uroporphyrinogen III => Coproporphyrinogen III. Uroporphyrinogen III <=> Coproporphyrinogen III + 4 CO2 (R03197, EC 4.1.1.37). Catalysed by uroporphyrinogen decarboxylase: hemE (IMW88_09935).
Step 8: Coproporphyrinogen III => Protoporphyrinogen IX. Coproporphyrinogen III + Oxygen <=> Protoporphyrinogen IX + 2 CO2 + 2 H2O (R03220, EC 1.3.3.3). Catalysed by coproporphyrinogen III oxidase: hemF (IMW88_09930). Alternatively: Coproporphyrinogen III + 2 S-Adenosyl-L-methionine <=> Protoporphyrinogen IX + 2 CO2 + 2 L-Methionine + 2 5'-Deoxyadenosine (R06895, EC 1.3.98.3). Catalysed by oxygen-independent coproporphyrinogen III oxidase: hemN (IMW88_04600).
Step 9: Protoporphyrinogen IX => Protoporphyrin. Protoporphyrinogen IX + 3 Oxygen <=> Protoporphyrin + 3 Hydrogen peroxide (R03222, EC 1.3.3.4). Catalysed by protoporphyrinogen/coproporphyrinogen III oxidase: hemG (IMW88_04605).
Step 10: Protoporphyrin => Heme. Protoporphyrin + Fe2+ <=> Heme + 2 H+ (R00310, EC 4.98.1.1). Catalysed by protoporphyrin/coproporphyrin ferrochelatase: hemH (IMW88_09955).

Menaquinone biosynthesis, futalosine pathway (module M00930, complete in this genome):
Step 1: Chorismate => 3-[(1-Carboxyvinyl)oxy]benzoate. Chorismate <=> 3-[(1-Carboxyvinyl)oxy]benzoate + H2O (R10666, EC 4.2.1.151). Catalysed by chorismate dehydratase: IMW88_08600.
Step 2: 3-[(1-Carboxyvinyl)oxy]benzoate => 6-Amino-6-deoxyfutalosine. S-Adenosyl-L-methionine + 3-[(1-Carboxyvinyl)oxy]benzoate + H2O <=> 6-Amino-6-deoxyfutalosine + L-Methionine + HCO3- (R10667, EC 2.5.1.120). Catalysed by aminodeoxyfutalosine synthase: mqnE (IMW88_00805).
Step 3: 6-Amino-6-deoxyfutalosine => Futalosine. 6-Amino-6-deoxyfutalosine + H2O <=> Futalosine + Ammonia (R10695, EC 3.5.4.40). Catalysed by aminodeoxyfutalosine deaminase: IMW88_05270.
Step 4: Futalosine => Dehypoxanthine futalosine. Futalosine + H2O <=> Dehypoxanthine futalosine + Hypoxanthine (R08587, EC 3.2.2.26). Catalysed by futalosine hydrolase: mqnB (IMW88_07160).
Step 5: Dehypoxanthine futalosine => Cyclic dehypoxanthine futalosine. Dehypoxanthine futalosine + S-Adenosyl-L-methionine <=> Cyclic dehypoxanthine futalosine + 5'-Deoxyadenosine + L-Methionine (R08588, EC 1.21.98.1). Catalysed by cyclic dehypoxanthinyl futalosine synthase: mqnC (IMW88_04470).
Step 6: Cyclic dehypoxanthine futalosine => 1,4-Dihydroxy-6-naphthoate. Cyclic dehypoxanthine futalosine <=> 1,4-Dihydroxy-6-naphthoate + Glycerone (R08589, EC 4.1.99.29). Catalysed by 5,8-dihydroxy-2-naphthoate synthase: IMW88_07165.

Pyrimidine ribonucleotide biosynthesis, UMP => UDP/UTP,CDP/CTP (module M00052, complete in this genome):
Step 1: UMP <=> UDP. ATP + UMP <=> ADP + UDP (R00158, EC 2.7.4.22). Catalysed by uridylate kinase: IMW88_05095.
Step 2: UDP <=> UTP. ATP + UDP <=> ADP + UTP (R00156, EC 2.7.4.6). Catalysed by nucleoside-diphosphate kinase: IMW88_08990.
Step 3: UTP => CTP. ATP + UTP + Ammonia <=> ADP + Orthophosphate + CTP (R00571, EC 6.3.4.2). Catalysed by CTP synthase: IMW88_00540. Alternatively: ATP + UTP + L-Glutamine + H2O <=> ADP + Orthophosphate + CTP + L-Glutamate (R00573, EC 6.3.4.2). Catalysed by CTP synthase: IMW88_00540.
Step 4: CTP <=> CDP. ATP + CDP <=> ADP + CTP (R00570, EC 2.7.4.6). Catalysed by nucleoside-diphosphate kinase: IMW88_08990.

NAD biosynthesis, aspartate => quinolinate => NAD (module M00115, complete in this genome):
Step 1: L-Aspartate => Iminoaspartate. L-Aspartate + Oxygen <=> Iminoaspartate + Hydrogen peroxide (R00481, EC 1.4.3.16). Catalysed by L-aspartate oxidase: nadB (IMW88_04180).
Step 2: Iminoaspartate => Quinolinate. Quinolinate + 2 H2O + Orthophosphate <=> Iminoaspartate + Glycerone phosphate (R04292, EC 2.5.1.72). Catalysed by quinolinate synthase: nadA (IMW88_04360).
Step 3: Quinolinate => Nicotinate D-ribonucleotide. Nicotinate D-ribonucleotide + Diphosphate + CO2 <=> Quinolinate + 5-Phospho-alpha-D-ribose 1-diphosphate (R03348, EC 2.4.2.19). Catalysed by nicotinate-nucleotide pyrophosphorylase (carboxylating): nadC (IMW88_03780).
Step 4: Nicotinate D-ribonucleotide => Deamino-NAD+. ATP + Nicotinate D-ribonucleotide <=> Diphosphate + Deamino-NAD+ (R03005, EC 2.7.7.18). Catalysed by nicotinate-nucleotide adenylyltransferase: IMW88_04390.
Step 5: Deamino-NAD+ => NAD+. ATP + Deamino-NAD+ + L-Glutamine + H2O <=> AMP + Diphosphate + NAD+ + L-Glutamate (R00257, EC 6.3.5.1). Catalysed by NAD+ synthase (glutamine-hydrolysing): IMW88_06210.

Coenzyme A biosynthesis, pantothenate => CoA (module M00120, complete in this genome):
Step 1: Pantothenate => D-4'-Phosphopantothenate. ATP + Pantothenate <=> ADP + D-4'-Phosphopantothenate (R03018, EC 2.7.1.33). Catalysed by type I pantothenate kinase: IMW88_00075.
Step 2: D-4'-Phosphopantothenate => (R)-4'-Phosphopantothenoyl-L-cysteine. CTP + D-4'-Phosphopantothenate + L-Cysteine <=> CMP + Diphosphate + (R)-4'-Phosphopantothenoyl-L-cysteine (R04231, EC 6.3.2.5). Catalysed by phosphopantothenoylcysteine decarboxylase / phosphopantothenate---cysteine ligase: coaBC (IMW88_07190).
Step 3: (R)-4'-Phosphopantothenoyl-L-cysteine => Pantetheine 4'-phosphate. (R)-4'-Phosphopantothenoyl-L-cysteine <=> Pantetheine 4'-phosphate + CO2 (R03269, EC 4.1.1.36). Catalysed by phosphopantothenoylcysteine decarboxylase / phosphopantothenate---cysteine ligase: coaBC.
Step 4: Pantetheine 4'-phosphate => Dephospho-CoA. ATP + Pantetheine 4'-phosphate <=> Diphosphate + Dephospho-CoA (R03035, EC 2.7.7.3). Catalysed by pantetheine-phosphate adenylyltransferase: coaD (IMW88_11205).
Step 5: Dephospho-CoA => CoA. ATP + Dephospho-CoA <=> ADP + CoA (R00130, EC 2.7.1.24). Catalysed by dephospho-CoA kinase: IMW88_11270.

Biotin biosynthesis, pimeloyl-ACP/CoA => biotin (module M00123, complete in this genome):
Step 1: Pimeloyl-[acyl-carrier protein] => 8-Amino-7-oxononanoate. Pimeloyl-[acyl-carrier protein] + L-Alanine <=> 8-Amino-7-oxononanoate + Acyl-carrier protein + CO2 (R10124, EC 2.3.1.47). Catalysed by 8-amino-7-oxononanoate synthase: IMW88_09790.
Step 2: New starting compound: Pimeloyl-CoA => 8-Amino-7-oxononanoate. Pimeloyl-CoA + L-Alanine <=> 8-Amino-7-oxononanoate + CoA + CO2 (R03210, EC 2.3.1.47). Catalysed by 8-amino-7-oxononanoate synthase: IMW88_09790.
Step 3: 8-Amino-7-oxononanoate => 7,8-Diaminononanoate. S-Adenosyl-L-methionine + 8-Amino-7-oxononanoate <=> S-Adenosyl-4-methylthio-2-oxobutanoate + 7,8-Diaminononanoate (R03231, EC 2.6.1.62). Catalysed by adenosylmethionine---8-amino-7-oxononanoate aminotransferase: bioA (IMW88_08420).
Step 4: 7,8-Diaminononanoate => Dethiobiotin. ATP + 7,8-Diaminononanoate + CO2 <=> ADP + Orthophosphate + Dethiobiotin (R03182, EC 6.3.3.3). Catalysed by dethiobiotin synthetase: bioD (IMW88_00630).
Step 5: Dethiobiotin => Biotin. Dethiobiotin + Sulfur donor + 2 S-Adenosyl-L-methionine + 2 e- + 2 H+ <=> Biotin + 2 L-Methionine + 2 5'-Deoxyadenosine (R01078, EC 2.8.1.6). Catalysed by biotin synthase: bioB (IMW88_10510).

Adenine ribonucleotide biosynthesis, IMP => ADP,ATP (module M00049, complete in this genome):
Step 1: IMP => N6-(1,2-Dicarboxyethyl)-AMP. GTP + IMP + L-Aspartate <=> GDP + Orthophosphate + N6-(1,2-Dicarboxyethyl)-AMP (R01135, EC 6.3.4.4). Catalysed by adenylosuccinate synthase: IMW88_07285.
Step 2: N6-(1,2-Dicarboxyethyl)-AMP => AMP. N6-(1,2-Dicarboxyethyl)-AMP <=> Fumarate + AMP (R01083, EC 4.3.2.2). Catalysed by adenylosuccinate lyase: purB (IMW88_08595).
Step 3: AMP => ADP. ATP + AMP <=> 2 ADP (R00127, EC 2.7.4.3). Catalysed by adenylate kinase: IMW88_04685.
Step 4: ADP => ATP. ATP + NDP <=> ADP + Nucleoside triphosphate (R00331, EC 2.7.4.6). Catalysed by nucleoside-diphosphate kinase: IMW88_08990.

Lipoic acid biosynthesis, plants and bacteria, octanoyl-ACP => dihydrolipoyl-E2/H (module M00881, complete in this genome):
Step 1: Octanoyl-[acp] => [Lipoyl-carrier protein E2]-N6-octanoyl-L-lysine. Octanoyl-[acp] + Lipoyl-carrier protein E2 <=> [Lipoyl-carrier protein E2]-N6-octanoyl-L-lysine + Acyl-carrier protein (R12427, EC 2.3.1.181). Catalysed by lipoyl(octanoyl) transferase: lipB (IMW88_08210).
Step 2: [Lipoyl-carrier protein E2]-N6-octanoyl-L-lysine => Enzyme N6-(dihydrolipoyl)lysine. [Lipoyl-carrier protein E2]-N6-octanoyl-L-lysine + [Fe-S] cluster scaffold protein carrying a [4Fe-4S]2+ cluster + 2 S-Adenosyl-L-methionine + 2 Reduced [2Fe-2S] ferredoxin + 8 H+ <=> Enzyme N6-(dihydrolipoyl)lysine + [Fe-S] cluster scaffold protein + 2 Hydrogen sulfide + 4 Fe2+ + 2 L-Methionine + 2 5'-Deoxyadenosine + 2 Oxidized [2Fe-2S] ferredoxin (R12423, EC 2.8.1.8). Catalysed by lipoyl synthase: lipA (IMW88_00240).
Step 3: From the substrate of step 1: Octanoyl-[acp] => [Glycine cleavage system H]-N6-octanoyl-L-lysine. Octanoyl-[acp] + Glycine cleavage system H <=> [Glycine cleavage system H]-N6-octanoyl-L-lysine + Acyl-carrier protein (R12428, EC 2.3.1.181). Catalysed by lipoyl(octanoyl) transferase: lipB.
Step 4: [Glycine cleavage system H]-N6-octanoyl-L-lysine => Dihydrolipoylprotein. [Glycine cleavage system H]-N6-octanoyl-L-lysine + [Fe-S] cluster scaffold protein carrying a [4Fe-4S]2+ cluster + 2 S-Adenosyl-L-methionine + 2 Reduced [2Fe-2S] ferredoxin + 8 H+ <=> Dihydrolipoylprotein + [Fe-S] cluster scaffold protein + 2 Hydrogen sulfide + 4 Fe2+ + 2 L-Methionine + 2 5'-Deoxyadenosine + 2 Oxidized [2Fe-2S] ferredoxin (R12424, EC 2.8.1.8). Catalysed by lipoyl synthase: lipA.

Riboflavin biosynthesis, plants and bacteria, GTP => riboflavin/FMN/FAD (module M00125, partly present):
Step 1: GTP => 2,5-Diamino-6-(5-phospho-D-ribosylamino)pyrimidin-4(3H)-one. GTP + 4 H2O <=> Formate + 2,5-Diamino-6-(5-phospho-D-ribosylamino)pyrimidin-4(3H)-one + 2 Orthophosphate (R00425, EC 3.5.4.25). Catalysed by 3,4-dihydroxy 2-butanone 4-phosphate synthase / GTP cyclohydrolase II: IMW88_01120.
Step 2: 2,5-Diamino-6-(5-phospho-D-ribosylamino)pyrimidin-4(3H)-one => 5-Amino-6-(5'-phosphoribosylamino)uracil. 2,5-Diamino-6-(5-phospho-D-ribosylamino)pyrimidin-4(3H)-one + H2O <=> 5-Amino-6-(5'-phosphoribosylamino)uracil + Ammonia (R03459, EC 3.5.4.26). Catalysed by diaminohydroxyphosphoribosylaminopyrimidine deaminase / 5-amino-6-(5-phosphoribosylamino)uracil reductase: ribD (IMW88_00445).
Step 3: 5-Amino-6-(5'-phosphoribosylamino)uracil => 5-Amino-6-(5'-phospho-D-ribitylamino)uracil. 5-Amino-6-(5'-phospho-D-ribitylamino)uracil + NADP+ <=> 5-Amino-6-(5'-phosphoribosylamino)uracil + NADPH + H+ (R03458, EC 1.1.1.193). Catalysed by diaminohydroxyphosphoribosylaminopyrimidine deaminase / 5-amino-6-(5-phosphoribosylamino)uracil reductase: ribD.
Step 4: 5-Amino-6-(5'-phospho-D-ribitylamino)uracil => 5-Amino-6-(1-D-ribitylamino)uracil. Reaction R07280. No gene is listed for this step.
Step 5: New starting compound: D-Ribulose 5-phosphate => L-3,4-Dihydroxybutan-2-one 4-phosphate. D-Ribulose 5-phosphate <=> L-3,4-Dihydroxybutan-2-one 4-phosphate + Formate (R07281, EC 4.1.99.12). Catalysed by 3,4-dihydroxy 2-butanone 4-phosphate synthase / GTP cyclohydrolase II: IMW88_01120.
Step 6: 5-Amino-6-(1-D-ribitylamino)uracil + L-3,4-Dihydroxybutan-2-one 4-phosphate => 6,7-Dimethyl-8-(D-ribityl)lumazine. 5-Amino-6-(1-D-ribitylamino)uracil + L-3,4-Dihydroxybutan-2-one 4-phosphate <=> 6,7-Dimethyl-8-(D-ribityl)lumazine + 2 H2O + Orthophosphate (R04457, EC 2.5.1.78). Catalysed by 6,7-dimethyl-8-ribityllumazine synthase: IMW88_09050.
Step 7: 6,7-Dimethyl-8-(D-ribityl)lumazine => Riboflavin. 2 6,7-Dimethyl-8-(D-ribityl)lumazine <=> Riboflavin + 5-Amino-6-(1-D-ribitylamino)uracil (R00066, EC 2.5.1.9). Catalysed by riboflavin synthase: IMW88_01740.
Step 8: Riboflavin => FMN. ATP + Riboflavin <=> ADP + FMN (R00549, EC 2.7.1.26). Catalysed by riboflavin kinase / FMN adenylyltransferase: IMW88_00455.
Step 9: FMN => FAD. ATP + FMN <=> Diphosphate + FAD (R00161, EC 2.7.7.2). Catalysed by riboflavin kinase / FMN adenylyltransferase: IMW88_00455.

Heme biosynthesis, bacteria, glutamyl-tRNA => coproporphyrin III => heme (module M00926, partly present):
Step 1: L-Glutamyl-tRNA(Glu) => (S)-4-Amino-5-oxopentanoate. Reaction R04109 (hemA), as in step 2 of module M00121.
Step 2: (S)-4-Amino-5-oxopentanoate => 5-Aminolevulinate. Reaction R02272 (hemL), as in step 3 of module M00121.
Step 3: 5-Aminolevulinate => Porphobilinogen. Reaction R00036 (hemB), as in step 4 of module M00121.
Step 4: Porphobilinogen => Hydroxymethylbilane. Reaction R00084 (hemC), as in step 5 of module M00121.
Step 5: Hydroxymethylbilane => Uroporphyrinogen III. Reaction R03165 (IMW88_04710, IMW88_09940), as in step 6 of module M00121.
Step 6: Uroporphyrinogen III => Coproporphyrinogen III. Reaction R03197 (hemE), as in step 7 of module M00121.
Step 7: Coproporphyrinogen III => Coproporphyrin III. Coproporphyrinogen III + 3 Oxygen <=> Coproporphyrin III + 3 Hydrogen peroxide (R04178, EC 1.3.3.15). Catalysed by protoporphyrinogen/coproporphyrinogen III oxidase: hemG.
Step 8: Coproporphyrin III => Fe-coproporphyrin III. Fe-coproporphyrin III + 2 H+ <=> Coproporphyrin III + Fe2+ (R11329, EC 4.99.1.9). Catalysed by protoporphyrin/coproporphyrin ferrochelatase: hemH.
Step 9: Fe-coproporphyrin III => Heme. Reaction R11522. No gene is listed for this step.

Tetrahydrofolate biosynthesis, mediated by ribA and trpF, GTP => THF (module M00840, partly present):
Step 1: GTP => 2,5-Diamino-6-(5-phospho-D-ribosylamino)pyrimidin-4(3H)-one. Reaction R00425 (IMW88_01120), as in step 1 of module M00125.
Step 2: 2,5-Diamino-6-(5-phospho-D-ribosylamino)pyrimidin-4(3H)-one => Dihydroneopterin phosphate. Reaction R11072. No gene is listed for this step.
Step 3: Dihydroneopterin phosphate => 7,8-Dihydroneopterin. Reaction R04621. No gene is listed for this step.
Step 4: 7,8-Dihydroneopterin => 6-(Hydroxymethyl)-7,8-dihydropterin. 7,8-Dihydroneopterin <=> Glycolaldehyde + 6-(Hydroxymethyl)-7,8-dihydropterin (R03504, EC 4.1.2.25). Catalysed by 7,8-dihydroneopterin aldolase/epimerase/oxygenase: IMW88_11185.
Step 5: 6-(Hydroxymethyl)-7,8-dihydropterin => 6-Hydroxymethyl-7,8-dihydropterin diphosphate. ATP + 6-(Hydroxymethyl)-7,8-dihydropterin <=> AMP + 6-Hydroxymethyl-7,8-dihydropterin diphosphate (R03503, EC 2.7.6.3). Catalysed by 2-amino-4-hydroxy-6-hydroxymethyldihydropteridine diphosphokinase: folK (IMW88_08400).
Step 6: From the product of step 4: 6-(Hydroxymethyl)-7,8-dihydropterin => Dihydropteroate. 6-(Hydroxymethyl)-7,8-dihydropterin + 4-Aminobenzoate <=> Dihydropteroate + H2O (R03066, EC 2.5.1.15). Catalysed by dihydropteroate synthase: folP (IMW88_09005).
Step 7: From the product of step 5: 6-Hydroxymethyl-7,8-dihydropterin diphosphate => Dihydropteroate. 6-Hydroxymethyl-7,8-dihydropterin diphosphate + 4-Aminobenzoate <=> Diphosphate + Dihydropteroate (R03067, EC 2.5.1.15). Catalysed by dihydropteroate synthase: folP.
Step 8: Dihydropteroate => Dihydrofolate. ATP + Dihydropteroate + L-Glutamate <=> ADP + Orthophosphate + Dihydrofolate (R02237, EC 6.3.2.12, 6.3.2.17). Catalysed by dihydrofolate synthase / folylpolyglutamate synthase: IMW88_08295.
Step 9: Dihydrofolate <=> Tetrahydrofolate. Tetrahydrofolate + NAD+ <=> Dihydrofolate + NADH + H+ (R00936, EC 1.5.1.3). Catalysed by dihydrofolate reductase: IMW88_08460. Alternatively: Tetrahydrofolate + NADP+ <=> Dihydrofolate + NADPH + H+ (R00939, EC 1.5.1.3). Catalysed by dihydrofolate reductase: IMW88_08460.

De novo pyrimidine biosynthesis, glutamine (+ PRPP) => UMP (module M00051, partly present):
Step 1: L-Glutamine => Carbamoyl phosphate. 2 ATP + L-Glutamine + HCO3- + H2O <=> 2 ADP + Orthophosphate + L-Glutamate + Carbamoyl phosphate (R00575, EC 6.3.5.5). Catalysed by carbamoyl-phosphate synthase large subunit: carB (IMW88_05780); carbamoyl-phosphate synthase small subunit: carA (IMW88_07760).
Step 2: Carbamoyl phosphate => N-Carbamoyl-L-aspartate. Carbamoyl phosphate + L-Aspartate <=> Orthophosphate + N-Carbamoyl-L-aspartate (R01397, EC 2.1.3.2). Catalysed by aspartate carbamoyltransferase catalytic subunit: IMW88_08085.
Step 3: N-Carbamoyl-L-aspartate => (S)-Dihydroorotate. (S)-Dihydroorotate + H2O <=> N-Carbamoyl-L-aspartate (R01993, EC 3.5.2.3). Catalysed by dihydroorotase: IMW88_07050, pyrC (IMW88_08695).
Step 4: (S)-Dihydroorotate => Orotate. (S)-Dihydroorotate + Quinone <=> Orotate + Hydroquinone (R01868, EC 1.3.5.2). Catalysed by dihydroorotate dehydrogenase: IMW88_05915.
Step 5: Orotate + 5-Phospho-alpha-D-ribose 1-diphosphate => Orotidine 5'-phosphate. Orotidine 5'-phosphate + Diphosphate <=> Orotate + 5-Phospho-alpha-D-ribose 1-diphosphate (R01870, EC 2.4.2.10). Catalysed by orotate phosphoribosyltransferase: IMW88_10375.
Step 6: Orotidine 5'-phosphate => UMP. Orotidine 5'-phosphate <=> UMP + CO2 (R00965, EC 4.1.1.23). Catalysed by orotidine-5'-phosphate decarboxylase: pyrF (IMW88_10855).

Pimeloyl-ACP biosynthesis, BioC-BioH pathway, malonyl-ACP => pimeloyl-ACP (module M00572, partly present):
Step 1: Malonyl-[acyl-carrier protein] => Malonyl-[acp] methyl ester. Reaction R09543. No gene is listed for this step.
Step 2: Malonyl-[acp] methyl ester => 3-Ketoglutaryl-[acp] methyl ester. Malonyl-[acp] methyl ester + Malonyl-[acyl-carrier protein] <=> 3-Ketoglutaryl-[acp] methyl ester + CO2 + Acyl-carrier protein (R10115, EC 2.3.1.179). Catalysed by 3-oxoacyl-[acyl-carrier-protein] synthase II: fabF (IMW88_02840).
Step 3: 3-Ketoglutaryl-[acp] methyl ester => 3-Hydroxyglutaryl-[acp] methyl ester. 3-Ketoglutaryl-[acp] methyl ester + NADPH + H+ <=> 3-Hydroxyglutaryl-[acp] methyl ester + NADP+ (R10116, EC 1.1.1.100). Catalysed by 3-oxoacyl-[acyl-carrier protein] reductase: IMW88_04265, fabG (IMW88_05800).
Step 4: 3-Hydroxyglutaryl-[acp] methyl ester => Enoylglutaryl-[acp] methyl ester. Reaction R10117. No gene is listed for this step.
Step 5: Enoylglutaryl-[acp] methyl ester => Glutaryl-[acp] methyl ester. Enoylglutaryl-[acp] methyl ester + NADPH + H+ <=> Glutaryl-[acp] methyl ester + NADP+ (R10118, EC 1.3.1.10). Catalysed by enoyl-[acyl-carrier protein] reductase I: IMW88_01545.
Step 6: Glutaryl-[acp] methyl ester => 3-Ketopimeloyl-[acp] methyl ester. Glutaryl-[acp] methyl ester + Malonyl-[acyl-carrier protein] <=> 3-Ketopimeloyl-[acp] methyl ester + CO2 + Acyl-carrier protein (R10119, EC 2.3.1.179). Catalysed by 3-oxoacyl-[acyl-carrier-protein] synthase II: fabF.
Step 7: 3-Ketopimeloyl-[acp] methyl ester => 3-Hydroxypimeloyl-[acp] methyl ester. 3-Ketopimeloyl-[acp] methyl ester + NADPH + H+ <=> 3-Hydroxypimeloyl-[acp] methyl ester + NADP+ (R10120, EC 1.1.1.100). Catalysed by 3-oxoacyl-[acyl-carrier protein] reductase: IMW88_04265, fabG.
Step 8: 3-Hydroxypimeloyl-[acp] methyl ester => Enoylpimeloyl-[acp] methyl ester. Reaction R10121. No gene is listed for this step.
Step 9: Enoylpimeloyl-[acp] methyl ester => Pimeloyl-[acyl-carrier protein] methyl ester. Enoylpimeloyl-[acp] methyl ester + NADPH + H+ <=> Pimeloyl-[acyl-carrier protein] methyl ester + NADP+ (R10122, EC 1.3.1.10). Catalysed by enoyl-[acyl-carrier protein] reductase I: IMW88_01545.
Step 10: Pimeloyl-[acyl-carrier protein] methyl ester => Pimeloyl-[acyl-carrier protein]. Reaction R09725. No gene is listed for this step.

Pantothenate biosynthesis, valine/L-aspartate => pantothenate (module M00119, partly present):
Step 1: L-Valine <=> 3-Methyl-2-oxobutanoic acid. L-Valine + 2-Oxoglutarate <=> 3-Methyl-2-oxobutanoic acid + L-Glutamate (R01214, EC 2.6.1.42). Catalysed by branched-chain amino acid aminotransferase: IMW88_07175, IMW88_07550.
Step 2: 3-Methyl-2-oxobutanoic acid => 2-Dehydropantoate. 5,10-Methylenetetrahydrofolate + 3-Methyl-2-oxobutanoic acid + H2O <=> Tetrahydrofolate + 2-Dehydropantoate (R01226, EC 2.1.2.11). Catalysed by 3-methyl-2-oxobutanoate hydroxymethyltransferase: panB (IMW88_11870).
Step 3: 2-Dehydropantoate => (R)-Pantoate. Reaction R02472. No gene is listed for this step.
Step 4: New starting compound: L-Aspartate => beta-Alanine. L-Aspartate <=> beta-Alanine + CO2 (R00489, EC 4.1.1.11). Catalysed by aspartate 1-decarboxylase: IMW88_11900.
Step 5: (R)-Pantoate + beta-Alanine => Pantothenate. ATP + (R)-Pantoate + beta-Alanine <=> AMP + Diphosphate + Pantothenate (R02473, EC 6.3.2.1). Catalysed by pantoate--beta-alanine ligase: IMW88_11910.

Coenzyme M biosynthesis (module M00358, partly present):
Step 1: Phosphoenolpyruvate => (2R)-O-Phospho-3-sulfolactate. (2R)-O-Phospho-3-sulfolactate <=> Sulfite + Phosphoenolpyruvate (R07476, EC 4.4.1.19). Catalysed by phosphosulfolactate synthase: IMW88_08670.
Step 2: (2R)-O-Phospho-3-sulfolactate => (2R)-3-Sulfolactate. (2R)-O-Phospho-3-sulfolactate + H2O <=> (2R)-3-Sulfolactate + Orthophosphate (R05789, EC 3.1.3.71). Catalysed by 2-phosphosulfolactate phosphatase: IMW88_04020.
Step 3: (2R)-3-Sulfolactate => 3-Sulfopyruvate. (2R)-3-Sulfolactate + NAD+ <=> 3-Sulfopyruvate + NADH + H+ (R07136, EC 1.1.1.337). Catalysed by L-2-hydroxycarboxylate dehydrogenase (NAD+): IMW88_12050.
Step 4: 3-Sulfopyruvate => Sulfoacetaldehyde. Reaction R05774. No gene is listed for this step.
Step 5: Sulfoacetaldehyde => Coenzyme M. Reaction R09153. No gene is listed for this step.

C1-unit interconversion, prokaryotes (module M00140, partly present):
Step 1: Tetrahydrofolate => 5,10-Methylenetetrahydrofolate. 5,10-Methylenetetrahydrofolate + Glycine + H2O <=> Tetrahydrofolate + L-Serine (R00945, EC 2.1.2.1). Catalysed by glycine hydroxymethyltransferase: IMW88_02935.
Step 2: 5,10-Methylenetetrahydrofolate <=> 5,10-Methenyltetrahydrofolate. 5,10-Methylenetetrahydrofolate + NADP+ <=> 5,10-Methenyltetrahydrofolate + NADPH (R01220, EC 1.5.1.5). Catalysed by methylenetetrahydrofolate dehydrogenase (NADP+) / methenyltetrahydrofolate cyclohydrolase: IMW88_00980.
Step 3: 5,10-Methenyltetrahydrofolate <=> 10-Formyltetrahydrofolate. 5,10-Methenyltetrahydrofolate + H2O <=> 10-Formyltetrahydrofolate + H+ (R01655, EC 3.5.4.9). Catalysed by methylenetetrahydrofolate dehydrogenase (NADP+) / methenyltetrahydrofolate cyclohydrolase: IMW88_00980.
Step 4: 10-Formyltetrahydrofolate => Tetrahydrofolate. Reaction R00943. No gene is listed for this step.

Further reactions:
  Uroporphyrinogen III => Precorrin 2. 2 S-Adenosyl-L-methionine + Uroporphyrinogen III <=> 2 S-Adenosyl-L-homocysteine + Precorrin 2 (R03194, EC 2.1.1.107). Catalysed by uroporphyrin-III C-methyltransferase: cobA (IMW88_00030).
  1,4-Dihydroxy-2-naphthoyl-CoA => 1,4-Dihydroxy-2-naphthoate. 1,4-Dihydroxy-2-naphthoyl-CoA + H2O <=> 1,4-Dihydroxy-2-naphthoate + CoA (R07262, EC 3.1.2.28). Catalysed by 1,4-dihydroxy-2-naphthoyl-CoA hydrolase: IMW88_10460.
  Thiamin monophosphate => Thiamin diphosphate. ATP + Thiamin monophosphate <=> ADP + Thiamin diphosphate (R00617, EC 2.7.4.16). Catalysed by thiamine-monophosphate kinase: thiL (IMW88_03100).
  Demethylmenaquinol => Menaquinol. Demethylmenaquinol + S-Adenosyl-L-methionine <=> Menaquinol + S-Adenosyl-L-homocysteine (R09736, EC 2.1.1.163). Catalysed by demethylmenaquinone methyltransferase / 2-methoxy-6-polyprenyl-1,4-benzoquinol methylase: ubiE (IMW88_06225).
  4-Hydroxybenzoate + all-trans-Polyprenyl diphosphate => 4-Hydroxy-3-polyprenylbenzoate. all-trans-Polyprenyl diphosphate + 4-Hydroxybenzoate <=> 4-Hydroxy-3-polyprenylbenzoate + Diphosphate (R05000, EC 2.5.1.39). Catalysed by 4-hydroxybenzoate polyprenyltransferase: IMW88_01180.
  4-Hydroxy-3-polyprenylbenzoate => 2-Polyprenylphenol. 2-Polyprenylphenol + CO2 <=> 4-Hydroxy-3-polyprenylbenzoate (R04985, EC 4.1.1.98). Catalysed by 4-hydroxy-3-polyprenylbenzoate decarboxylase: IMW88_11085; flavin prenyltransferase: IMW88_07825.
  2-Methoxy-6-all-trans-polyprenyl-1,4-benzoquinol => 5-Methoxy-2-methyl-3-(all-trans-polyprenyl)benzene-1,4-diol. S-Adenosyl-L-methionine + 2-Methoxy-6-all-trans-polyprenyl-1,4-benzoquinol <=> S-Adenosyl-L-homocysteine + 5-Methoxy-2-methyl-3-(all-trans-polyprenyl)benzene-1,4-diol (R09737, EC 2.1.1.201). Catalysed by demethylmenaquinone methyltransferase / 2-methoxy-6-polyprenyl-1,4-benzoquinol methylase: ubiE.
  Cob(II)yrinate a,c diamide => Adenosyl cobyrinate a,c diamide. 2 ATP + 2 Cob(II)yrinate a,c diamide + [Reduced NADPH---hemoprotein reductase] <=> 2 Triphosphate + 2 Adenosyl cobyrinate a,c diamide + [Oxidized NADPH---hemoprotein reductase] (R12184, EC 2.5.1.17). Catalysed by cob(I)alamin adenosyltransferase: IMW88_01530.
  D-Fructose 6-phosphate => D-Mannose 6-phosphate. D-Mannose 6-phosphate <=> D-Fructose 6-phosphate (R00772, EC 5.3.1.8). Catalysed by mannose-6-phosphate isomerase: manA (IMW88_08585).
  UDP-glucose => UDP-glucuronate. UDP-glucose + H2O + 2 NAD+ <=> UDP-glucuronate + 2 NADH + 2 H+ (R00286, EC 1.1.1.22). Catalysed by UDPglucose 6-dehydrogenase: IMW88_01635.
  beta-D-Glucuronoside => D-Glucuronate. H2O + beta-D-Glucuronoside <=> D-Glucuronate + Alcohol (R01478, EC 3.2.1.31). Catalysed by beta-glucuronidase: IMW88_08475.
  2-Oxo-3-hydroxy-4-phosphobutanoate <=> O-Phospho-4-hydroxy-L-threonine. O-Phospho-4-hydroxy-L-threonine + 2-Oxoglutarate <=> 2-Oxo-3-hydroxy-4-phosphobutanoate + L-Glutamate (R05085, EC 2.6.1.52). Catalysed by phosphoserine aminotransferase: serC (IMW88_04760).
  3-Amino-2-oxopropyl phosphate => Pyridoxine phosphate. 3-Amino-2-oxopropyl phosphate + 1-Deoxy-D-xylulose 5-phosphate <=> Pyridoxine phosphate + Orthophosphate + 2 H2O (R05838, EC 2.6.99.2). Catalysed by pyridoxine 5-phosphate synthase: IMW88_02010.
  Pyridoxine phosphate => Pyridoxal phosphate. Pyridoxine phosphate + Oxygen <=> Hydrogen peroxide + Pyridoxal phosphate (R00278, EC 1.4.3.5). Catalysed by pyridoxamine 5'-phosphate oxidase: pdxH (IMW88_05100).
  8-Amino-7-(carboxyamino)nonanoate => Dethiobiotin. 8-Amino-7-(carboxyamino)nonanoate + ATP <=> Dethiobiotin + ADP + Orthophosphate (R12934, EC 6.3.3.3). Catalysed by dethiobiotin synthetase: bioD.
  Chorismate => 4-Amino-4-deoxychorismate. Chorismate + L-Glutamine <=> 4-Amino-4-deoxychorismate + L-Glutamate (R01716, EC 2.6.1.85). Catalysed by para-aminobenzoate synthetase component I: IMW88_07275.
  Phylloquinone => Phylloquinol. Phylloquinone + NADH + H+ <=> Phylloquinol + NAD+ (R03816, EC 1.6.5.2). Catalysed by NAD(P)H dehydrogenase (quinone): IMW88_07990.
  Heme => Heme O. Heme + H2O + trans,trans-Farnesyl diphosphate <=> Heme O + Diphosphate (R07411, EC 2.5.1.141). Catalysed by heme o synthase: cyoE (IMW88_03445).
  Heme O => Heme A. Heme O + H2O + 2 Acceptor <=> Heme A + 2 Reduced acceptor (R07412, EC 1.17.99.9). Catalysed by heme a synthase: IMW88_04660.
  GTP => 7,8-Dihydroneopterin 3'-triphosphate. GTP + H2O <=> 7,8-Dihydroneopterin 3'-triphosphate + Formate (R00424, EC 3.5.4.16). Catalysed by GTP cyclohydrolase IA: folE (IMW88_07150).
  7,8-Dihydroneopterin 3'-triphosphate => 6-Pyruvoyltetrahydropterin. 7,8-Dihydroneopterin 3'-triphosphate <=> 6-Pyruvoyltetrahydropterin + Triphosphate (R04286, EC 4.2.3.12). Catalysed by 6-pyruvoyltetrahydropterin/6-carboxytetrahydropterin synthase: IMW88_07155, IMW88_08470.
  Menaquinone => Menaquinol. Menaquinone + H+ + NADH <=> Menaquinol + NAD+ (R02964, EC 1.6.5.2). Catalysed by NAD(P)H dehydrogenase (quinone): IMW88_07990.
  NAD+ => NADP+. ATP + NAD+ <=> ADP + NADP+ (R00104, EC 2.7.1.23). Catalysed by NAD+ kinase: IMW88_06075.
  Dihydrofolate <=> Folate. Dihydrofolate + NAD+ <=> Folate + NADH + H+ (R02235, EC 1.5.1.3). Catalysed by dihydrofolate reductase: IMW88_08460.
  Folate => Tetrahydrofolate. Tetrahydrofolate + 2 NAD+ <=> Folate + 2 NADH + 2 H+ (R00937, EC 1.5.1.3). Catalysed by dihydrofolate reductase: IMW88_08460.
  Tetrahydrofolate <=> THF-L-glutamate. ATP + Tetrahydrofolate + L-Glutamate <=> ADP + Orthophosphate + THF-L-glutamate (R00942, EC 6.3.2.17). Catalysed by dihydrofolate synthase / folylpolyglutamate synthase: IMW88_08295.
  Folate => Tetrahydrofolate. Tetrahydrofolate + 2 NADP+ <=> Folate + 2 NADPH + 2 H+ (R00940, EC 1.5.1.3). Catalysed by dihydrofolate reductase: IMW88_08460.
  Dihydrofolate <=> Folate. Dihydrofolate + NADP+ <=> Folate + NADPH + H+ (R02236, EC 1.5.1.3). Catalysed by dihydrofolate reductase: IMW88_08460.
  UDP-glucuronate <=> UDP-D-galacturonate (R01385, EC 5.1.3.6). Catalysed by UDP-glucuronate 4-epimerase: IMW88_11875.
  Enzyme N6-(dihydrolipoyl)lysine <=> Enzyme N6-(lipoyl)lysine. Enzyme N6-(dihydrolipoyl)lysine + NAD+ <=> Enzyme N6-(lipoyl)lysine + NADH + H+ (R07618, EC 1.8.1.4). Catalysed by dihydrolipoyl dehydrogenase: lpdA (IMW88_11090).
  L-Methionine => S-Adenosyl-L-methionine. Orthophosphate + Diphosphate + S-Adenosyl-L-methionine <=> ATP + L-Methionine + H2O (R00177, EC 2.5.1.6). Catalysed by S-adenosylmethionine synthetase: IMW88_11920.
  Nicotinamide => Nicotinate. Nicotinamide + H2O <=> Nicotinate + Ammonia (R01268, EC 3.5.1.19). Catalysed by nicotinamidase/pyrazinamidase: pncA (IMW88_11420).
  Nicotinate => Nicotinate D-ribonucleotide. Nicotinate D-ribonucleotide + Diphosphate + ADP + Orthophosphate <=> Nicotinate + 5-Phospho-alpha-D-ribose 1-diphosphate + ATP + H2O + H+ (R01724, EC 6.3.4.21). Catalysed by nicotinate phosphoribosyltransferase: IMW88_11415.
  Cob(I)alamin => Cobamide coenzyme. ATP + Cob(I)alamin <=> Triphosphate + Cobamide coenzyme (R01492, EC 2.5.1.17). Catalysed by cob(I)alamin adenosyltransferase: IMW88_01530.
  L-Cysteine => [Enzyme]-S-sulfanylcysteine. [Enzyme]-cysteine + L-Cysteine <=> [Enzyme]-S-sulfanylcysteine + L-Alanine (R07460, EC 2.8.1.7). Catalysed by cysteine desulfurase: IMW88_00910, IMW88_02640.
  7,8-Dihydrobiopterin => Tetrahydrobiopterin. Tetrahydrobiopterin + NADP+ <=> 7,8-Dihydrobiopterin + NADPH + H+ (R11765, EC 1.5.1.3). Catalysed by dihydrofolate reductase: IMW88_08460.
  THF-polyglutamate <=> THF-polyglutamate. ATP + THF-polyglutamate(n) + L-Glutamate <=> ADP + Orthophosphate + THF-polyglutamate(n+1) (R04241, EC 6.3.2.17). Catalysed by dihydrofolate synthase / folylpolyglutamate synthase: IMW88_08295.

Modules complete in this genome:
  Adenine ribonucleotide biosynthesis, IMP => ADP,ATP (M00049)
  Pyrimidine ribonucleotide biosynthesis, UMP => UDP/UTP,CDP/CTP (M00052)
  NAD biosynthesis, aspartate => quinolinate => NAD (M00115)
  Coenzyme A biosynthesis, pantothenate => CoA (M00120)
  Heme biosynthesis, plants and bacteria, glutamate => heme (M00121)
  Biotin biosynthesis, pimeloyl-ACP/CoA => biotin (M00123)
  Lipoic acid biosynthesis, plants and bacteria, octanoyl-ACP => dihydrolipoyl-E2/H (M00881)
  Menaquinone biosynthesis, futalosine pathway (M00930)
